Cardiolipin Biosynthesis CL(18:4(6Z,9Z,12Z,15Z)/18:2(9Z,12Z)/18:0/22:5(7Z,10Z,13Z,16Z,19Z)) (SMP0219880)

Organism: Homo sapiens
Category: Metabolite Pathway / Metabolic

Description
Cardiolipin (CL) is an important component of the inner mitochondrial membrane where it constitutes about 20% of the total lipid composition. It is essential for the optimal function of numerous enzymes that are involved in mitochondrial energy metabolism (Wikipedia). Cardiolipin biosynthesis occurs mainly in the mitochondria, but there also exists an alternative synthesis route for CDP-diacylglycerol that takes place in the endoplasmic reticulum. This second route may supplement this pathway. All membrane-localized enzymes are coloured dark green in the image. First, dihydroxyacetone phosphate (or glycerone phosphate) from glycolysis is used by the cytosolic enzyme glycerol-3-phosphate dehydrogenase [NAD(+)] to synthesize sn-glycerol 3-phosphate. Second, the mitochondrial outer membrane enzyme glycerol-3-phosphate acyltransferase esterifies an acyl-group to the sn-1 position of sn-glycerol 3-phosphate to form 1-acyl-sn-glycerol 3-phosphate (lysophosphatidic acid or LPA). Third, the enzyme 1-acyl-sn-glycerol-3-phosphate acyltransferase converts LPA into phosphatidic acid (PA or 1,2-diacyl-sn-glycerol 3-phosphate) by esterifying an acyl-group to the sn-2 position of the glycerol backbone. PA is then transferred to the inner mitochondrial membrane to continue cardiolipin synthesis. Fourth, magnesium-dependent phosphatidate cytidylyltransferase catalyzes the conversion of PA into CDP-diacylglycerol. Fifth, CDP-diacylglycerol--glycerol-3-phosphate 3-phosphatidyltransferase synthesizes phosphatidylglycerophosphate (PGP). Sixth, phosphatidylglycerophosphatase and protein-tyrosine phosphatase dephosphorylates PGP to form phosphatidylglycerol (PG). Last, cardiolipin synthase catalyzes the synthesis of cardiolipin by transferring a phosphatidyl group from a second CDP-diacylglycerol to PG. It requires a divalent metal cation cofactor.

Proteins
Glycerol-3-phosphate dehydrogenase [NAD(+)], cytoplasmic (GPD1, P21695); 1-Acyl-sn-glycerol-3-phosphate acyltransferase epsilon (AGPAT5, Q9NUQ2); Phosphatidate cytidylyltransferase 2 (CDS2, O95674); CDP-diacylglycerol--glycerol-3-phosphate 3-phosphatidyltransferase, mitochondrial (PGS1, Q32NB8); Phosphatidylglycerophosphatase and protein-tyrosine phosphatase 1 (PTPMT1, Q8WUK0); Cardiolipin synthase (CRLS1, Q9UJA2); Glycerol-3-phosphate acyltransferase

Genes in the diagram
GPAM

Metabolites
CDP-DG(18:0/22:5(7Z,10Z,13Z,16Z,19Z)); Coenzyme A; Cytidine monophosphate; Cytidine triphosphate; Dihydroxyacetone phosphate; Glycerol 3-phosphate; Hydrogen Ion; Linoleoyl-CoA; LysoPA(18:4(6Z,9Z,12Z,15Z)/0:0); NAD; NADH; PA(18:4(6Z,9Z,12Z,15Z)/18:2(9Z,12Z)); PG(16:0/16:0); Phosphate; Pyrophosphate; Stearidonoyl-CoA; Water

Reactions among these elements
1. Dihydroxyacetone phosphate + NADH => Glycerol 3-phosphate + NAD; catalysed by Glycerol-3-phosphate dehydrogenase [NAD(+)], cytoplasmic (GPD1)
2. Stearidonoyl-CoA + Glycerol 3-phosphate => Coenzyme A + LysoPA(18:4(6Z,9Z,12Z,15Z)/0:0); catalysed by Glycerol-3-phosphate acyltransferase (GPAM)

References
PMID 16678169, PMID 21173190, PMID 22409430, PMID 16460752, PMID 24549054, PMID 7772607, PMID 14702039, PMID 17974005